One subsystem of EMBL GEMs Oxalobacter formigenes HOxBLS, a genome-scale metabolic model of Oxalobacter formigenes HOxBLS: 20 reactions and 21 genes.
The model file names no subsystems; reactions are grouped by the subsystem or pathway that their identifiers have in BiGG, VMH, KEGG or MetaCyc, so a group may be only a fragment of its pathway.

1. 3-deoxy-D-arabino-heptulosonate 7-phosphate synthetase, EC 2.5.1.54
   D-Erythrose 4-phosphate + H2O + Phosphoenolpyruvate => 2-Dehydro-3-deoxy-D-arabino-heptonate 7-phosphate + Phosphate  (cytosol)
   Genes: WP_005878215.1

2. 3-dehydroquinate synthase, EC 4.2.3.4
   2-Dehydro-3-deoxy-D-arabino-heptonate 7-phosphate => 3-Dehydroquinate + Phosphate  (cytosol)
   Genes: WP_005878822.1

3. 3-dehydroquinate dehydratase, irreversible, EC 4.2.1.10
   3-Dehydroquinate => 3-Dehydroshikimate + H2O  (cytosol)
   Genes: WP_005878019.1

4. Shikimate dehydrogenase, EC 1.1.1.282
   3-Dehydroshikimate + H+ + NADPH <=> NADP+ + Shikimate  (cytosol)
   Genes: WP_005878013.1

5. Shikimate kinase, EC 2.7.1.71
   ATP + Shikimate => ADP + H+ + Shikimate 5-phosphate  (cytosol)

6. 3-phosphoshikimate 1-carboxyvinyltransferase, EC 2.5.1.19
   Phosphoenolpyruvate + Shikimate 5-phosphate <=> 5-O-(1-Carboxyvinyl)-3-phosphoshikimate + Phosphate  (cytosol)
   Genes: WP_005878995.1 or WP_040719357.1

7. Chorismate synthase, EC 4.2.3.5
   5-O-(1-Carboxyvinyl)-3-phosphoshikimate => Chorismate + Phosphate  (cytosol)
   Genes: WP_005877700.1

8. Anthranilate synthase, EC 4.1.3.27
   Chorismate + L-Glutamine => Anthranilate + L-Glutamate + H+ + Pyruvate  (cytosol)
   Genes: WP_005878064.1 and WP_020994663.1

9. Anthranilate phosphoribosyltransferase, EC 2.4.2.18
   Anthranilate + 5-Phospho-alpha-D-ribose 1-diphosphate => Diphosphate + N-(5-Phospho-D-ribosyl)anthranilate  (cytosol)
   Genes: WP_005878418.1

10. Phosphoribosylanthranilate isomerase (irreversible), EC 5.3.1.24
   N-(5-Phospho-D-ribosyl)anthranilate => 1-(2-Carboxyphenylamino)-1-deoxy-D-ribulose 5-phosphate  (cytosol)
   Genes: WP_005877683.1

11. Indole-3-glycerol-phosphate synthase, EC 4.1.1.48
   1-(2-Carboxyphenylamino)-1-deoxy-D-ribulose 5-phosphate + H+ => C'-(3-Indolyl)-glycerol 3-phosphate + CO2 + H2O  (cytosol)
   Genes: WP_005878416.1

12. Tryptophan synthase (indoleglycerol phosphate), EC 4.2.1.20
   C'-(3-Indolyl)-glycerol 3-phosphate + L-Serine => Glyceraldehyde 3-phosphate + H2O + L-Tryptophan  (cytosol)
   Genes: WP_005877680.1 and WP_005877682.1

13. Tryptophanase (L-tryptophan), EC 4.1.99.1
   H2O + L-Tryptophan <=> Indole + Ammonium + Pyruvate  (cytosol)
   Genes: WP_020994679.1

14. Tryptophan synthase (indole), EC 4.2.1.20
   Indole + L-Serine => H2O + L-Tryptophan  (cytosol)
   Genes: WP_005877682.1 or WP_005878232.1

15. Tryptophan synthase (indoleglycerol phosphate), EC 4.2.1.20
   C'-(3-Indolyl)-glycerol 3-phosphate => Glyceraldehyde 3-phosphate + Indole  (cytosol)
   Genes: WP_005877680.1

16. Phenylalanine transaminase, EC 2.6.1.9
   2-Oxoglutarate + L-Phenylalanine <=> L-Glutamate + Phenylpyruvate  (cytosol)
   Genes: WP_005875888.1 or WP_005875890.1 or WP_005876231.1 or WP_005878993.1

17. Tyrosine transaminase, EC 2.6.1.1, 2.6.1.5, 2.6.1.57
   2-Oxoglutarate + L-Tyrosine <=> 3-(4-Hydroxyphenyl)pyruvate + L-Glutamate  (cytosol)
   Genes: WP_005875888.1 or WP_005876231.1 or WP_005878993.1

18. Chorismate mutase, EC 5.4.99.5
   Chorismate => Prephenate  (cytosol)
   Genes: WP_005878991.1

19. Prephenate dehydrogenase, EC 1.3.1.12
   NAD+ + Prephenate => 3-(4-Hydroxyphenyl)pyruvate + CO2 + NADH  (cytosol)
   Genes: WP_040719357.1

20. Prephenate dehydratase, EC 4.2.1.91
   H+ + Prephenate => CO2 + H2O + Phenylpyruvate  (cytosol)
   Genes: WP_005878991.1

Subsystem: Tyrosine, Tryptophan, and Phenylalanine Metabolism